One subsystem of 1950623.0 (lanl/friendlyNets), a genome-scale metabolic model of Bacteroidales bacterium UBA5342: 9 reactions and 6 genes.
The model file names no subsystems; reactions are grouped by the subsystem or pathway that their identifiers have in BiGG, VMH, KEGG or MetaCyc, so a group may be only a fragment of its pathway.

1. D-Glucosamine 1-phosphate 1,6-phosphomutase, EC 5.4.2.10
   D-Glucosamine1-phosphate <=> D-Glucosamine phosphate  (cytosol)
   Genes: MDA3823099.1 or MDA3822558.1

2. D-glucosamine-6-phosphate aminohydrolase (ketol isomerizing), EC 3.5.99.6
   H2O + D-Glucosamine phosphate => NH3 + D-fructose-6-phosphate  (cytosol)
   Genes: MDA3823893.1

3. N-Acetyl-D-glucosamine 1-phosphate 1,6-phosphomutase, EC 5.4.2.3
   N-Acetyl-D-glucosamine 6-phosphate => N-Acetyl-D-glucosamine1-phosphate  (cytosol)

4. UTP:N-acetyl-alpha-D-glucosamine-1-phosphate uridylyltransferase, EC 2.7.7.23
   UTP + N-Acetyl-D-glucosamine1-phosphate => PPi + UDP-N-acetylglucosamine  (cytosol)

5. UDP-N-acetyl-D-glucosamine 2-epimerase, EC 3.2.1.183, 5.1.3.14
   UDP-N-acetylglucosamine + H2O => UDP + N-Acetyl-D-mannosamine  (cytosol)
   Genes: MDA3824006.1

6. UDP-N-acetyl-D-glucosamine 2-epimerase, EC 5.1.3.14
   UDP-N-acetylglucosamine <=> UDP-N-acetyl-D-mannosamine  (cytosol)
   Genes: MDA3824006.1

7. Phosphoenolpyruvate:UDP-N-acetyl-D-glucosamine 1-carboxyvinyl-transferase, EC 2.5.1.7
   UDP-N-acetylglucosamine + Phosphoenolpyruvate => UDP-N-acetylglucosamine enolpyruvate + Phosphate  (cytosol)
   Genes: MDA3821139.1

8. UDP-N-acetylmuramate:NADP+ oxidoreductase, EC 1.1.1.158, 1.3.1.98
   NADPH + H+ + UDP-N-acetylglucosamine enolpyruvate => UDP-MurNAc + NADP  (cytosol)

9. UDP-N-acetyl-D-glucosamine:NAD+ 6-oxidoreductase, EC 1.1.1.136
   H2O + 2 NAD + UDP-N-acetylglucosamine <=> UDP-N-acetyl-D-glucosaminouronate + 2 NADH + 3 H+  (cytosol)
   Genes: MDA3821080.1

Subsystem: Amino sugar and nucleotide sugar metabolism